Pathway: Acarbose and validamycin biosynthesis - Bacillus anthracis Vollum
KEGG pathway banv00525
Organism: Bacillus anthracis Vollum (Prokaryotes > Bacteria > Bacilli > Bacillus)
The steps and any description are KEGG's general ones. This genome's genes are matched to them by orthology.
Class: Metabolism > Biosynthesis of other secondary metabolites

## Reactions
  D-Glucose 1-phosphate => dTDP-glucose. dTTP + D-Glucose 1-phosphate <=> Diphosphate + dTDP-glucose (R02328, EC 2.7.7.24). Catalysed by glucose-1-phosphate thymidylyltransferase: DJ46_62.
  dTDP-glucose => dTDP-4-oxo-6-deoxy-D-glucose. dTDP-glucose <=> dTDP-4-oxo-6-deoxy-D-glucose + H2O (R06513, EC 4.2.1.46). Catalysed by dTDP-glucose 4,6-dehydratase: rfbB (DJ46_64).
